acyl-[acyl-carrier protein] thioesterase pathway in an organism or community that the file does not name
Subsystem of GCA_900475675.1 (dienerlab/2026_strain_course), a genome-scale metabolic model of an organism or community that the file does not name. It holds 6 reactions and 5 genes.

1. Dodecanoyl-[acyl-carrier-protein] hydrolase, EC 3.1.2.21
   H2O + Dodecanoyl-ACP => H+ + ACP + ddca  (cytosol)
   Genes: LS483403_1_1110 or LS483403_1_1127 or LS483403_1_1624 or LS483403_1_324 or LS483403_1_487
   KEGG R04014; MetaNetX MNXR108591

2. fatty-acyl-ACP hydrolase, EC 3.1.2.14
   H2O + Decanoyl-ACP => H+ + ACP + Decanoate  (cytosol)
   KEGG R08158; MetaNetX MNXR111735

3. fatty-acyl-ACP hydrolase, EC 3.1.2.14
   H2O + Myristoyl-ACP => H+ + ACP + Myristic acid  (cytosol)
   KEGG R08159; MetaNetX MNXR111736

4. fatty-acyl-ACP hydrolase, EC 3.1.2.14
   H2O + Octanoyl-ACP => H+ + ACP + octanoate  (cytosol)
   KEGG R08157; MetaNetX MNXR111734

5. fatty-acyl-ACP hydrolase, EC 3.1.2.14
   H2O + Octadecanoyl-ACP => H+ + ACP + ocdca  (cytosol)

6. RXN-9548, EC 3.1.2.14
   H2O + Stearoyl-[acyl-carrier protein] => H+ + ACP + ocdca  (cytosol)